A KEGG organism pathway
Organism: Pseudomonas knackmussii (Prokaryotes > Bacteria > other Gammaproteobacteria > Pseudomonas) (part 3 of 3)
Derived from the reference map by orthology, which does not show that the pathway is active here.

[Further reactions]
  L-Ornithine <=> Putrescine. L-Ornithine <=> Putrescine + CO2 (R00670, EC 4.1.1.17). Catalysed by ornithine decarboxylase: speF (PKB_0851), speC (PKB_4710).
  S-Adenosylmethioninamine + Putrescine <=> Spermidine. S-Adenosylmethioninamine + Putrescine <=> 5'-Methylthioadenosine + Spermidine (R01920, EC 2.5.1.16). Catalysed by spermidine synthase: speE (PKB_1894).
  sn-Glycerol 3-phosphate <=> Glycerone phosphate. sn-Glycerol 3-phosphate + NAD+ <=> Glycerone phosphate + NADH + H+ (R00842, EC 1.1.1.94). Catalysed by glycerol-3-phosphate dehydrogenase (NAD(P)+): gpsA (PKB_1827).
  sn-Glycerol 3-phosphate <=> Glycerone phosphate. sn-Glycerol 3-phosphate + NADP+ <=> Glycerone phosphate + NADPH + H+ (R00844, EC 1.1.1.94). Catalysed by glycerol-3-phosphate dehydrogenase (NAD(P)+): gpsA.
  sn-Glycerol 3-phosphate <=> Glycerone phosphate. sn-Glycerol 3-phosphate + FAD <=> Glycerone phosphate + FADH2 (R00848, EC 1.1.5.3). Catalysed by glycerol-3-phosphate dehydrogenase: glpD (PKB_3448), PKB_3800.
  sn-Glycerol 3-phosphate <=> 1-Acyl-sn-glycerol 3-phosphate. sn-Glycerol 3-phosphate + Acyl-CoA <=> 1-Acyl-sn-glycerol 3-phosphate + CoA (R00851, EC 2.3.1.15). Catalysed by glycerol-3-phosphate O-acyltransferase: plsB (PKB_1197).
  sn-Glycerol 3-phosphate <=> 1-Acyl-sn-glycerol 3-phosphate. Acyl phosphate + sn-Glycerol 3-phosphate <=> 1-Acyl-sn-glycerol 3-phosphate + Orthophosphate (R12241, EC 2.3.1.275). Catalysed by acyl phosphate:glycerol-3-phosphate acyltransferase: plsY (PKB_0533).
  D-Ribulose 5-phosphate <=> D-Xylulose 5-phosphate (R01529, EC 5.1.3.1). Catalysed by ribulose-phosphate 3-epimerase: rpe (PKB_0559).
  2-Polyprenyl-6-methoxyphenol <=> 2-Polyprenyl-6-methoxy-1,4-benzoquinone. 2-Polyprenyl-6-methoxyphenol + Oxygen <=> 2-Polyprenyl-6-methoxy-1,4-benzoquinone + H2O (R08773, EC 1.14.13.-). Catalysed by 2-octaprenyl-6-methoxyphenol hydroxylase: ubiH.
  2-Polyprenyl-6-methoxy-1,4-benzoquinone <=> 2-Polyprenyl-3-methyl-6-methoxy-1,4-benzoquinone. 2-Polyprenyl-6-methoxy-1,4-benzoquinone + S-Adenosyl-L-methionine <=> 2-Polyprenyl-3-methyl-6-methoxy-1,4-benzoquinone + S-Adenosyl-L-homocysteine (R08774). Catalysed by demethylmenaquinone methyltransferase / 2-methoxy-6-polyprenyl-1,4-benzoquinol methylase: ubiE.
  2-Polyprenyl-3-methyl-6-methoxy-1,4-benzoquinone <=> 2-Polyprenyl-3-methyl-5-hydroxy-6-methoxy-1,4-benzoquinone. 2-Polyprenyl-3-methyl-6-methoxy-1,4-benzoquinone + Reduced acceptor + Oxygen <=> 2-Polyprenyl-3-methyl-5-hydroxy-6-methoxy-1,4-benzoquinone + Acceptor + H2O (R08775, EC 1.14.13.-). Catalysed by 3-demethoxyubiquinol 3-hydroxylase: coq7.
  D-Fructose 1,6-bisphosphate <=> Glycerone phosphate + D-Glyceraldehyde 3-phosphate (R01068, EC 4.1.2.13). Catalysed by fructose-bisphosphate aldolase, class II: fba (PKB_5356).
  D-Glyceraldehyde 3-phosphate <=> Glycerone phosphate (R01015, EC 5.3.1.1). Catalysed by triosephosphate isomerase (TIM): tpiA (PKB_4973).
  D-Glyceraldehyde 3-phosphate <=> 3-Phospho-D-glyceroyl phosphate. D-Glyceraldehyde 3-phosphate + Orthophosphate + NAD+ <=> 3-Phospho-D-glyceroyl phosphate + NADH + H+ (R01061, EC 1.2.1.12). Catalysed by glyceraldehyde 3-phosphate dehydrogenase (phosphorylating): PKB_3772, gap (PKB_3932).
  D-Glyceraldehyde 3-phosphate + D-Fructose 6-phosphate <=> D-Erythrose 4-phosphate + D-Xylulose 5-phosphate. D-Fructose 6-phosphate + D-Glyceraldehyde 3-phosphate <=> D-Erythrose 4-phosphate + D-Xylulose 5-phosphate (R01067, EC 2.2.1.1). Catalysed by transketolase: tktA (PKB_5360).
  D-Glyceraldehyde 3-phosphate + Sedoheptulose 7-phosphate <=> D-Xylulose 5-phosphate + D-Ribose 5-phosphate. Sedoheptulose 7-phosphate + D-Glyceraldehyde 3-phosphate <=> D-Ribose 5-phosphate + D-Xylulose 5-phosphate (R01641, EC 2.2.1.1). Catalysed by transketolase: tktA.
  D-Ribose 5-phosphate <=> 5-Phospho-alpha-D-ribose 1-diphosphate. ATP + D-Ribose 5-phosphate <=> AMP + 5-Phospho-alpha-D-ribose 1-diphosphate (R01049, EC 2.7.6.1). Catalysed by ribose-phosphate pyrophosphokinase: prs (PKB_0855).
  D-Ribose 5-phosphate <=> D-Ribulose 5-phosphate (R01056, EC 5.3.1.6). Catalysed by ribose 5-phosphate isomerase A: rpiA (PKB_5562).
  D-Glyceraldehyde 3-phosphate + Sedoheptulose 7-phosphate <=> D-Erythrose 4-phosphate + D-Fructose 6-phosphate. Sedoheptulose 7-phosphate + D-Glyceraldehyde 3-phosphate <=> D-Erythrose 4-phosphate + D-Fructose 6-phosphate (R08575, EC 2.2.1.2). Catalysed by transaldolase: tal1 (PKB_3431), tal3 (PKB_5461).
  D-Fructose 6-phosphate <=> D-Fructose 1,6-bisphosphate. D-Fructose 1,6-bisphosphate + H2O <=> D-Fructose 6-phosphate + Orthophosphate (R00762, EC 3.1.3.11). Catalysed by fructose-1,6-bisphosphatase I: fbp (PKB_5403).
  L-2-Aminoadipate <=> 2-Oxoadipate. L-2-Aminoadipate + 2-Oxoglutarate <=> 2-Oxoadipate + L-Glutamate (R01939, EC 2.6.1.39). Catalysed by 2-aminoadipate transaminase: PKB_1874.
  2-Oxoadipate <=> Glutaryl-CoA. 2-Oxoadipate + CoA + NAD+ <=> Glutaryl-CoA + CO2 + NADH + H+ (R01933, EC 1.2.1.-). Catalysed by dihydrolipoyl dehydrogenase: lpdG, lpdV, lpd3; 2-oxoglutarate dehydrogenase E2 component (dihydrolipoamide succinyltransferase): sucB.
  Glutaryl-CoA <=> Crotonoyl-CoA. Glutaryl-CoA + Electron-transferring flavoprotein <=> Crotonoyl-CoA + Reduced electron-transferring flavoprotein + CO2 (R02488, EC 1.3.8.6). Catalysed by glutaryl-CoA dehydrogenase: gcdh (PKB_5372).
  Indole <=> L-Tryptophan. L-Serine + Indole <=> L-Tryptophan + H2O (R00674, EC 4.2.1.20). Catalysed by tryptophan synthase alpha chain: trpA; tryptophan synthase beta chain: trpB.
  S-Adenosyl-L-methionine <=> S-Adenosylmethioninamine. S-Adenosyl-L-methionine + H+ <=> S-Adenosylmethioninamine + CO2 (R00178, EC 4.1.1.50). Catalysed by S-adenosylmethionine decarboxylase: speD (PKB_4777).
  Urea <=> Urea-1-carboxylate. ATP + Urea + HCO3- <=> ADP + Orthophosphate + Urea-1-carboxylate (R00774, EC 6.3.4.6). Catalysed by urea/guanidine carboxylase: DUR1 (PKB_4201).
  Urea-1-carboxylate <=> CO2. Urea-1-carboxylate + H2O <=> 2 CO2 + 2 Ammonia (R00005, EC 3.5.1.54). Catalysed by allophanate hydrolase: DUR1 (PKB_4202).
  L-Arginine <=> L-Citrulline. L-Arginine + H2O <=> L-Citrulline + Ammonia (R00552, EC 3.5.3.6). Catalysed by arginine deiminase: arcA (PKB_5507).
  L-Arginine <=> Agmatine. L-Arginine <=> Agmatine + CO2 (R00566, EC 4.1.1.19). Catalysed by arginine decarboxylase: PKB_2003; arginine decarboxylase: speA (PKB_5157).
  Agmatine <=> Putrescine. Agmatine + H2O <=> Putrescine + Urea (R01157, EC 3.5.3.11). Catalysed by agmatinase: PKB_2336, speB (PKB_5162).
  Agmatine <=> N-Carbamoylputrescine. Agmatine + H2O <=> N-Carbamoylputrescine + Ammonia (R01416, EC 3.5.3.12). Catalysed by agmatine deiminase: agua1 (PKB_2583), agua3 (PKB_5599).
  Prephenate <=> 3-(4-Hydroxyphenyl)pyruvate. Prephenate + NAD+ <=> 3-(4-Hydroxyphenyl)pyruvate + CO2 + NADH + H+ (R01728, EC 1.3.1.12). Catalysed by cyclohexadieny/prephenate dehydrogenase / 3-phosphoshikimate 1-carboxyvinyltransferase: aroA.
  Isocitrate <=> Oxalosuccinate. Isocitrate + NADP+ <=> Oxalosuccinate + NADPH + H+ (R01899, EC 1.1.1.42). Catalysed by isocitrate dehydrogenase: icd1 (PKB_3382), icd3 (PKB_3383).
  Oxalosuccinate <=> 2-Oxoglutarate. Oxalosuccinate <=> 2-Oxoglutarate + CO2 (R00268, EC 1.1.1.42). Catalysed by isocitrate dehydrogenase: icd1, icd3.
  (S)-Malate <=> Oxaloacetate. (S)-Malate + Quinone <=> Oxaloacetate + Hydroquinone (R00361, EC 1.1.5.4). Catalysed by malate dehydrogenase (quinone): mqo2 (PKB_2183), mqo2 (PKB_4676).
  (S)-Malate <=> Fumarate. (S)-Malate <=> Fumarate + H2O (R01082, EC 4.2.1.2). Catalysed by fumarate hydratase, class I: PKB_0911; fumarate hydratase, class II: fumC-1 (PKB_3979).
  D-Glucose 1-phosphate <=> alpha-D-Glucose 6-phosphate (R00959, EC 5.4.2.2). Catalysed by phosphoglucomutase: celB (PKB_5462); phosphomannomutase / phosphoglucomutase: algC.
  alpha-D-Glucose 6-phosphate <=> beta-D-Glucose 6-phosphate (R02739, EC 5.1.3.15, 5.3.1.9). Catalysed by glucose-6-phosphate 1-epimerase: PKB_5716; glucose-6-phosphate isomerase: pgi (PKB_4950).
  beta-D-Glucose 6-phosphate <=> D-Glucono-1,5-lactone 6-phosphate. beta-D-Glucose 6-phosphate + NADP+ <=> D-Glucono-1,5-lactone 6-phosphate + NADPH + H+ (R02736, EC 1.1.1.363, 1.1.1.49). Catalysed by glucose-6-phosphate 1-dehydrogenase: zwf1 (PKB_0165), zwf3 (PKB_3918), zwf2 (PKB_5459).
  D-Glucono-1,5-lactone 6-phosphate <=> 6-Phospho-D-gluconate. D-Glucono-1,5-lactone 6-phosphate + H2O <=> 6-Phospho-D-gluconate (R02035, EC 3.1.1.31). Catalysed by 6-phosphogluconolactonase: pgl (PKB_3917).
  6-Phospho-D-gluconate <=> D-Ribulose 5-phosphate. 6-Phospho-D-gluconate + NADP+ <=> D-Ribulose 5-phosphate + CO2 + NADPH + H+ (R01528, EC 1.1.1.44). Catalysed by 6-phosphogluconate dehydrogenase: yqeC (PKB_5463).
  6-Phospho-D-gluconate <=> D-Ribulose 5-phosphate. 6-Phospho-D-gluconate + NAD+ <=> D-Ribulose 5-phosphate + CO2 + NADH + H+ (R10221, EC 1.1.1.343). Catalysed by 6-phosphogluconate dehydrogenase: yqeC.
  beta-D-Glucose 6-phosphate <=> D-Glucono-1,5-lactone 6-phosphate. beta-D-Glucose 6-phosphate + NAD+ <=> D-Glucono-1,5-lactone 6-phosphate + NADH + H+ (R10907, EC 1.1.1.363). Catalysed by glucose-6-phosphate 1-dehydrogenase: zwf1, zwf3, zwf2.
  alpha-D-Glucose 6-phosphate <=> beta-D-Fructose 6-phosphate (R02740, EC 5.3.1.9). Catalysed by glucose-6-phosphate isomerase: pgi.
  alpha-D-Glucose 6-phosphate <=> D-Fructose 6-phosphate (R13199, EC 5.3.1.9). Catalysed by glucose-6-phosphate isomerase: pgi.
  D-Glucose 1-phosphate <=> D-Glucose 6-phosphate (R08639, EC 5.4.2.2). Catalysed by phosphoglucomutase: celB; phosphomannomutase / phosphoglucomutase: algC.
  D-Glucose 6-phosphate <=> D-Glucose. ATP + D-Glucose <=> ADP + D-Glucose 6-phosphate (R00299, EC 2.7.1.2). Catalysed by glucokinase: glk (PKB_3930).
  D-Glucose <=> D-Glucono-1,5-lactone. D-Glucose + Quinone <=> D-Glucono-1,5-lactone + Hydroquinone (R00305, EC 1.1.5.9). Catalysed by glucose dehydrogenase: PKB_0363.
  D-Gluconic acid <=> 6-Phospho-D-gluconate. ATP + D-Gluconic acid <=> ADP + 6-Phospho-D-gluconate (R01737, EC 2.7.1.12). Catalysed by gluconokinase: PKB_5065.
  D-Glucose 6-phosphate <=> D-Fructose 6-phosphate (R00771, EC 5.3.1.9). Catalysed by glucose-6-phosphate isomerase: pgi.
  1D-myo-Inositol 3-phosphate <=> myo-Inositol. 1D-myo-Inositol 3-phosphate + H2O <=> myo-Inositol + Orthophosphate (R01187, EC 3.1.3.25). Catalysed by myo-inositol-1(or 4)-monophosphatase: suhB (PKB_1034).
  L-Homoserine <=> O-Succinyl-L-homoserine. Succinyl-CoA + L-Homoserine <=> CoA + O-Succinyl-L-homoserine (R01777, EC 2.3.1.46). Catalysed by homoserine O-acetyltransferase/O-succinyltransferase: metX (PKB_0409).
  O-Succinyl-L-homoserine <=> Succinate + L-Cystathionine. O-Succinyl-L-homoserine + L-Cysteine <=> L-Cystathionine + Succinate (R03260, EC 2.5.1.48). Catalysed by cystathionine gamma-synthase: PKB_2255.
  Succinate <=> Succinyl-CoA. ATP + Succinate + CoA <=> ADP + Orthophosphate + Succinyl-CoA (R00405, EC 6.2.1.5). Catalysed by succinyl-CoA synthetase alpha subunit: sucD (PKB_2046); succinyl-CoA synthetase beta subunit: sucC (PKB_2045).
  Succinate <=> Fumarate. Quinone + Succinate <=> Hydroquinone + Fumarate (R02164, EC 1.3.5.1). Catalysed by succinate dehydrogenase flavoprotein subunit: sdhA (PKB_2040); succinate dehydrogenase iron-sulfur subunit: sdhb1 (PKB_2041), sdhb3 (PKB_4367); succinate dehydrogenase cytochrome b subunit: sdhC (PKB_2038); succinate dehydrogenase membrane anchor subunit: sdhD (PKB_2039).
  Succinate <=> Succinyl-CoA. Succinyl-CoA + Acetate <=> Acetyl-CoA + Succinate (R10343, EC 2.8.3.18). Catalysed by succinyl-CoA:acetate CoA-transferase: cat1 (PKB_0064).
  L-Threonine <=> Glycine. L-Threonine <=> Glycine + Acetaldehyde (R00751, EC 4.1.2.48). Catalysed by threonine aldolase: ltae1 (PKB_0201), ltae3 (PKB_1600).
  L-Threonine <=> 2-Oxobutanoate. L-Threonine <=> 2-Oxobutanoate + Ammonia (R00996, EC 4.3.1.19). Catalysed by threonine dehydratase: ilva1, PKB_3982, ilva3; L-serine/L-threonine ammonia-lyase: Sdsl.
  beta-Citronellol <=> (R)-(+)-Citronellal. beta-Citronellol + NAD+ <=> (R)-(+)-Citronellal + NADH + H+ (R10125, EC 1.1.1.-). Catalysed by citronellol/citronellal dehydrogenase: PKB_3702; citronellol/citronellal dehydrogenase: hsdl2 (PKB_3707).
  Penicillin <=> 6-Aminopenicillanate. Penicillin + H2O <=> Carboxylate + 6-Aminopenicillanate (R02170, EC 3.5.1.11). Catalysed by penicillin G amidase: PKB_5587.
  Penicillin <=> Penicilloic acid. Penicillin + H2O <=> Penicilloic acid (R06363, EC 3.5.2.6). Catalysed by beta-lactamase class A: blaP (PKB_4017).
  Fe-coproporphyrin III <=> Coproporphyrin III. Fe-coproporphyrin III + 2 H+ <=> Coproporphyrin III + Fe2+ (R11329, EC 4.99.1.9). Catalysed by protoporphyrin/coproporphyrin ferrochelatase: hemh1, hemh3.
  Aminofructose 6-phosphate <=> Iminoerythrose 4-phosphate. Aminofructose 6-phosphate + D-Ribose 5-phosphate <=> Iminoerythrose 4-phosphate + Sedoheptulose 7-phosphate (R06590, EC 2.2.1.1). Catalysed by transketolase: tktA.
  AMP <=> ADP. ATP + AMP <=> 2 ADP (R00127, EC 2.7.4.3). Catalysed by adenylate kinase: adk (PKB_1167).
  IMP <=> 1-(5'-Phosphoribosyl)-5-formamido-4-imidazolecarboxamide. IMP + H2O <=> 1-(5'-Phosphoribosyl)-5-formamido-4-imidazolecarboxamide (R01127, EC 3.5.4.10). Catalysed by phosphoribosylaminoimidazolecarboxamide formyltransferase / IMP cyclohydrolase: purH (PKB_5172).
  IMP <=> Xanthosine 5'-phosphate. IMP + NAD+ + H2O <=> Xanthosine 5'-phosphate + NADH + H+ (R01130, EC 1.1.1.205). Catalysed by IMP dehydrogenase: guaB (PKB_1068).
  Xanthosine 5'-phosphate <=> Xanthine. Xanthosine 5'-phosphate + Diphosphate <=> Xanthine + 5-Phospho-alpha-D-ribose 1-diphosphate (R02142, EC 2.4.2.22, 2.4.2.8). Catalysed by hypoxanthine phosphoribosyltransferase: PKB_4683; xanthine phosphoribosyltransferase: xpt (PKB_5636).
  Xanthosine 5'-phosphate <=> Xanthosine. Xanthosine 5'-phosphate + H2O <=> Xanthosine + Orthophosphate (R02719, EC 3.1.3.5). Catalysed by 5'-nucleotidase: NT5C1A (PKB_1933); 5'/3'-nucleotidase: surE (PKB_1247), PKB_4333.
  Xanthosine <=> Xanthine. Xanthosine + Orthophosphate <=> Xanthine + alpha-D-Ribose 1-phosphate (R02297, EC 2.4.2.1). Catalysed by purine/pyrimidine-nucleoside phosphorylase: PKB_2114.
  L-Asparagine <=> L-Aspartate. L-Asparagine + H2O <=> L-Aspartate + Ammonia (R00485, EC 3.5.1.1). Catalysed by L-asparaginase: ansB (PKB_3096).
  Sulfate <=> Adenylyl sulfate. ATP + Sulfate <=> Diphosphate + Adenylyl sulfate (R00529, EC 2.7.7.4). Catalysed by bifunctional enzyme CysN/CysC: cysNC (PKB_4552); sulfate adenylyltransferase subunit 2: cysD (PKB_4553).
  L-Asparagine <=> L-Aspartate. ATP + L-Aspartate + L-Glutamine + H2O <=> AMP + Diphosphate + L-Asparagine + L-Glutamate (R00578, EC 6.3.5.4). Catalysed by asparagine synthase (glutamine-hydrolysing): asnB (PKB_4103).
  N-Acetylornithine <=> L-Ornithine. N-Acetylornithine + H2O <=> Acetate + L-Ornithine (R00669, EC 3.5.1.16). Catalysed by acetylornithine deacetylase: argE (PKB_5547), PKB_5756.
  Ethanol <=> Acetaldehyde. Ethanol + NAD+ <=> Acetaldehyde + NADH + H+ (R00754, EC 1.1.1.1). Catalysed by S-(hydroxymethyl)glutathione dehydrogenase / alcohol dehydrogenase: frmA (PKB_1243); alcohol dehydrogenase, propanol-preferring: adha1 (PKB_0850), adha3 (PKB_5721).
  5-Phosphoribosylamine <=> 5-Phospho-alpha-D-ribose 1-diphosphate. 5-Phosphoribosylamine + Diphosphate + L-Glutamate <=> L-Glutamine + 5-Phospho-alpha-D-ribose 1-diphosphate + H2O (R01072, EC 2.4.2.14). Catalysed by amidophosphoribosyltransferase: purf1 (PKB_3860).
  L-Leucine <=> 4-Methyl-2-oxopentanoate. L-Leucine + H2O + NAD+ <=> 4-Methyl-2-oxopentanoate + Ammonia + NADH + H+ (R01088, EC 1.4.1.9). Catalysed by leucine dehydrogenase: ldh.
  L-Leucine <=> 4-Methyl-2-oxopentanoate. L-Leucine + 2-Oxoglutarate <=> 4-Methyl-2-oxopentanoate + L-Glutamate (R01090, EC 2.6.1.42). Catalysed by branched-chain amino acid aminotransferase: ilvE.
  Butanoyl-CoA <=> Crotonoyl-CoA. Butanoyl-CoA + FAD <=> FADH2 + Crotonoyl-CoA (R01175, EC 1.3.8.1, 1.3.8.7). Catalysed by butyryl-CoA dehydrogenase: mmgC (PKB_3132); acyl-CoA dehydrogenase: acdA (PKB_0121), PKB_2127, Acad10 (PKB_3130), acd (PKB_4383), PKB_5300.
  beta-D-Glucose <=> beta-D-Glucose 6-phosphate. ATP + beta-D-Glucose <=> ADP + beta-D-Glucose 6-phosphate (R01600, EC 2.7.1.2). Catalysed by glucokinase: glk.
  Apo-[acyl-carrier protein] <=> Acyl-carrier protein. CoA + Apo-[acyl-carrier protein] <=> Adenosine 3',5'-bisphosphate + Acyl-carrier protein (R01625, EC 2.7.8.7). Catalysed by enterobactin synthetase component D / holo-[acyl-carrier protein] synthase: PKB_1765.
  alpha-D-Glucose <=> alpha-D-Glucose 6-phosphate. ATP + alpha-D-Glucose <=> ADP + alpha-D-Glucose 6-phosphate (R01786, EC 2.7.1.2). Catalysed by glucokinase: glk.
  Homoisocitrate <=> 2-Oxoadipate. Homoisocitrate + NAD+ <=> 2-Oxoadipate + CO2 + NADH + H+ (R01934, EC 1.1.1.87). Catalysed by homoisocitrate dehydrogenase: leub3 (PKB_4900).
  (S)-3-Hydroxybutanoyl-CoA <=> Acetoacetyl-CoA. (S)-3-Hydroxybutanoyl-CoA + NAD+ <=> Acetoacetyl-CoA + NADH + H+ (R01975, EC 1.1.1.35). Catalysed by 3-hydroxyacyl-CoA dehydrogenase / enoyl-CoA hydratase / 3-hydroxybutyryl-CoA epimerase: PKB_1920; 3-hydroxyacyl-CoA dehydrogenase / enoyl-CoA hydratase / 3-hydroxybutyryl-CoA epimerase / enoyl-CoA isomerase: fadB (PKB_3787).
  Prunasin <=> Mandelonitrile. Prunasin + H2O <=> Mandelonitrile + D-Glucose (R02558, EC 3.2.1.21). Catalysed by beta-glucosidase: bglX.
  Prunasin <=> Amygdalin. Prunasin + D-Glucose <=> Amygdalin + H2O (R02985, EC 3.2.1.21). Catalysed by beta-glucosidase: bglX.
  (S)-3-Hydroxybutanoyl-CoA <=> Crotonoyl-CoA. (S)-3-Hydroxybutanoyl-CoA <=> Crotonoyl-CoA + H2O (R03026, EC 4.2.1.17). Catalysed by enoyl-CoA hydratase: paaF (PKB_2694); 3-hydroxyacyl-CoA dehydrogenase / enoyl-CoA hydratase / 3-hydroxybutyryl-CoA epimerase: PKB_1920; 3-hydroxyacyl-CoA dehydrogenase / enoyl-CoA hydratase / 3-hydroxybutyryl-CoA epimerase / enoyl-CoA isomerase: fadB.
  (S)-2-Methylbutanoyl-CoA <=> 2-Methylbut-2-enoyl-CoA. (S)-2-Methylbutanoyl-CoA + Acceptor <=> 2-Methylbut-2-enoyl-CoA + Reduced acceptor (R03172, EC 1.3.8.1, 1.3.8.7). Catalysed by butyryl-CoA dehydrogenase: mmgC; acyl-CoA dehydrogenase: acdA, PKB_2127, Acad10, acd, PKB_5300.
  Links (S)-2-Methylbutanoyl-CoA and CoA. (S)-2-Methylbutanoyl-CoA + Enzyme N6-(dihydrolipoyl)lysine <=> CoA + [Dihydrolipoyllysine-residue (2-methylpropanoyl)transferase] S-(2-methylbutanoyl)dihydrolipoyllysine (R03174, EC 2.3.1.168). Catalysed by 2-oxoisovalerate dehydrogenase E2 component (dihydrolipoyl transacylase): bkdB (PKB_2850).
  (S,S)-Butane-2,3-diol <=> (S)-Acetoin. (S,S)-Butane-2,3-diol + NAD+ <=> (S)-Acetoin + NADH + H+ (R03707, EC 1.1.1.76). Catalysed by meso-butanediol dehydrogenase / (S,S)-butanediol dehydrogenase / diacetyl reductase: moae3, PKB_4316.
  5-Phosphoribosylamine <=> 5'-Phosphoribosylglycinamide. ATP + 5-Phosphoribosylamine + Glycine <=> ADP + Orthophosphate + 5'-Phosphoribosylglycinamide (R04144, EC 6.3.4.13). Catalysed by phosphoribosylamine---glycine ligase: purD (PKB_5173).
  5'-Phosphoribosylglycinamide <=> 5'-Phosphoribosyl-N-formylglycinamide. 10-Formyltetrahydrofolate + 5'-Phosphoribosylglycinamide <=> Tetrahydrofolate + 5'-Phosphoribosyl-N-formylglycinamide (R04325, EC 2.1.2.2). Catalysed by phosphoribosylglycinamide formyltransferase 1: purN (PKB_1363).
  5'-Phosphoribosyl-N-formylglycinamide <=> 2-(Formamido)-N1-(5'-phosphoribosyl)acetamidine. ATP + 5'-Phosphoribosyl-N-formylglycinamide + L-Glutamine + H2O <=> ADP + Orthophosphate + 2-(Formamido)-N1-(5'-phosphoribosyl)acetamidine + L-Glutamate (R04463, EC 6.3.5.3). Catalysed by phosphoribosylformylglycinamidine synthase: purL (PKB_1073).
  2-(Formamido)-N1-(5'-phosphoribosyl)acetamidine <=> Aminoimidazole ribotide. ATP + 2-(Formamido)-N1-(5'-phosphoribosyl)acetamidine <=> ADP + Orthophosphate + Aminoimidazole ribotide (R04208, EC 6.3.3.1). Catalysed by phosphoribosylformylglycinamidine cyclo-ligase: purM (PKB_1364).
  Aminoimidazole ribotide <=> 5-Carboxyamino-1-(5-phospho-D-ribosyl)imidazole. ATP + Aminoimidazole ribotide + HCO3- <=> ADP + Orthophosphate + 5-Carboxyamino-1-(5-phospho-D-ribosyl)imidazole (R07404, EC 6.3.4.18). Catalysed by 5-(carboxyamino)imidazole ribonucleotide synthase: purK (PKB_5719).
  5-Carboxyamino-1-(5-phospho-D-ribosyl)imidazole <=> 1-(5-Phospho-D-ribosyl)-5-amino-4-imidazolecarboxylate (R07405, EC 5.4.99.18). Catalysed by 5-(carboxyamino)imidazole ribonucleotide mutase: purE (PKB_5720).
  1-(5-Phospho-D-ribosyl)-5-amino-4-imidazolecarboxylate <=> 1-(5'-Phosphoribosyl)-5-amino-4-(N-succinocarboxamide)-imidazole. ATP + 1-(5-Phospho-D-ribosyl)-5-amino-4-imidazolecarboxylate + L-Aspartate <=> ADP + Orthophosphate + 1-(5'-Phosphoribosyl)-5-amino-4-(N-succinocarboxamide)-imidazole (R04591, EC 6.3.2.6). Catalysed by phosphoribosylaminoimidazole-succinocarboxamide synthase: purC (PKB_4174).
  1-(5'-Phosphoribosyl)-5-amino-4-(N-succinocarboxamide)-imidazole <=> 1-(5'-Phosphoribosyl)-5-amino-4-imidazolecarboxamide. 1-(5'-Phosphoribosyl)-5-amino-4-(N-succinocarboxamide)-imidazole <=> Fumarate + 1-(5'-Phosphoribosyl)-5-amino-4-imidazolecarboxamide (R04559, EC 4.3.2.2). Catalysed by adenylosuccinate lyase: purB (PKB_3387).
  1-(5'-Phosphoribosyl)-5-amino-4-imidazolecarboxamide <=> 1-(5'-Phosphoribosyl)-5-formamido-4-imidazolecarboxamide. 10-Formyltetrahydrofolate + 1-(5'-Phosphoribosyl)-5-amino-4-imidazolecarboxamide <=> Tetrahydrofolate + 1-(5'-Phosphoribosyl)-5-formamido-4-imidazolecarboxamide (R04560, EC 2.1.2.3). Catalysed by phosphoribosylaminoimidazolecarboxamide formyltransferase / IMP cyclohydrolase: purH.
  5'-Phosphoribosylglycinamide <=> 5'-Phosphoribosyl-N-formylglycinamide. Formate + ATP + 5'-Phosphoribosylglycinamide <=> ADP + Orthophosphate + 5'-Phosphoribosyl-N-formylglycinamide (R06974, EC 6.3.1.21). Catalysed by phosphoribosylglycinamide formyltransferase 2: purT (PKB_1081).
  (2S,3S)-3-Hydroxy-2-methylbutanoyl-CoA <=> 2-Methylacetoacetyl-CoA. (2S,3S)-3-Hydroxy-2-methylbutanoyl-CoA + NAD+ <=> 2-Methylacetoacetyl-CoA + NADH + H+ (R04203, EC 1.1.1.35). Catalysed by 3-hydroxyacyl-CoA dehydrogenase / enoyl-CoA hydratase / 3-hydroxybutyryl-CoA epimerase: PKB_1920; 3-hydroxyacyl-CoA dehydrogenase / enoyl-CoA hydratase / 3-hydroxybutyryl-CoA epimerase / enoyl-CoA isomerase: fadB.
  (2S,3S)-3-Hydroxy-2-methylbutanoyl-CoA <=> 2-Methylbut-2-enoyl-CoA. (2S,3S)-3-Hydroxy-2-methylbutanoyl-CoA <=> 2-Methylbut-2-enoyl-CoA + H2O (R04204, EC 4.2.1.17). Catalysed by enoyl-CoA hydratase: paaF; 3-hydroxyacyl-CoA dehydrogenase / enoyl-CoA hydratase / 3-hydroxybutyryl-CoA epimerase: PKB_1920; 3-hydroxyacyl-CoA dehydrogenase / enoyl-CoA hydratase / 3-hydroxybutyryl-CoA epimerase / enoyl-CoA isomerase: fadB.
  2-Octaprenyl-6-methoxy-1,4-benzoquinone <=> 2-Octaprenyl-3-methyl-6-methoxy-1,4-benzoquinone. 2-Octaprenyl-6-methoxy-1,4-benzoquinone + S-Adenosyl-L-methionine <=> 2-Octaprenyl-3-methyl-6-methoxy-1,4-benzoquinone + S-Adenosyl-L-homocysteine (R04990). Catalysed by demethylmenaquinone methyltransferase / 2-methoxy-6-polyprenyl-1,4-benzoquinol methylase: ubiE.
  Ethanol <=> Acetaldehyde. Ethanol + 2 Ferricytochrome c <=> 2 Ferrocytochrome c + Acetaldehyde + 2 H+ (R05198, EC 1.1.2.8). Catalysed by alcohol dehydrogenase (cytochrome c): exaA (PKB_2782).
  2-Octaprenyl-3-methyl-5-hydroxy-6-methoxy-1,4-benzoquinone <=> Ubiquinone-8. 2-Octaprenyl-3-methyl-5-hydroxy-6-methoxy-1,4-benzoquinone + S-Adenosyl-L-methionine <=> Ubiquinone-8 + S-Adenosyl-L-homocysteine (R05614, EC 2.1.1.64). Catalysed by 2-polyprenyl-6-hydroxyphenyl methylase / 3-demethylubiquinone-9 3-methyltransferase: ubiG.
  meso-2,3-Butanediol <=> (R)-Acetoin. meso-2,3-Butanediol + NAD+ <=> (R)-Acetoin + NADH + H+ (R10505, EC 1.1.1.-). Catalysed by meso-butanediol dehydrogenase / (S,S)-butanediol dehydrogenase / diacetyl reductase: moae3, PKB_4316.
  UDP-glucose <=> D-Glucose 1-phosphate. UTP + D-Glucose 1-phosphate <=> Diphosphate + UDP-glucose (R00289, EC 2.7.7.9). Catalysed by UTP--glucose-1-phosphate uridylyltransferase: galU (PKB_2597).
  (S)-3-Methyl-2-oxopentanoic acid + Enzyme N6-(lipoyl)lysine <=> [Dihydrolipoyllysine-residue (2-methylpropanoyl)transferase] S-(2-methylbutanoyl)dihydrolipoyllysine + CO2 (R04225, EC 1.2.4.4). Catalysed by 2-oxoisovalerate dehydrogenase E1 component subunit alpha: bkdA1 (PKB_2848); 2-oxoisovalerate dehydrogenase E1 component subunit beta: bkdA2 (PKB_2849).
  Enzyme N6-(dihydrolipoyl)lysine + NAD+ <=> Enzyme N6-(lipoyl)lysine + NADH + H+ (R07618, EC 1.8.1.4). Catalysed by dihydrolipoyl dehydrogenase: lpdG, lpdV, lpd3.

[Other genes on the map]
  PKB_0541: Conserved hypothetical protein [K02439; EC 2.8.1.1]
  plsX (PKB_3738): Phosphate acyltransferase [K03621; EC 2.3.1.274]
  aguB (PKB_2582): N-carbamoylputrescine amidohydrolase [K12251; EC 3.5.1.53]
  PKB_2580: peptidase C45 [K19200]

The pathway described above: Biosynthesis of secondary metabolites - Pseudomonas knackmussii
KEGG pathway pkc01110

[Modules complete in this genome]
  Valine/isoleucine biosynthesis, pyruvate => valine / 2-oxobutanoate => isoleucine (M00019)
  Cysteine biosynthesis, serine => cysteine (M00021)
  Shikimate pathway, phosphoenolpyruvate + erythrose-4P => chorismate (M00022)
  Tryptophan biosynthesis, chorismate => tryptophan (M00023)
  Phenylalanine biosynthesis, chorismate => phenylpyruvate => phenylalanine (M00024)
  Riboflavin biosynthesis, plants and bacteria, GTP => riboflavin/FMN/FAD (M00125)
  Histidine biosynthesis, PRPP => histidine (M00026)
  Tyrosine biosynthesis, chorismate => arogenate => tyrosine (M00040)
  Ubiquinone biosynthesis, prokaryotes, chorismate (+ polyprenyl-PP) => ubiquinol (M00117)
  Pantothenate biosynthesis, valine/L-aspartate => pantothenate (M00119)
  Threonine biosynthesis, aspartate => homoserine => threonine (M00018)
  Heme biosynthesis, plants and bacteria, glutamate => heme (M00121)
  Leucine biosynthesis, 2-oxoisovalerate => 2-oxoisocaproate (M00432)
  Siroheme biosynthesis, glutamyl-tRNA => siroheme (M00846)
  dTDP-L-Rha biosynthesis, Glc-1P => dTDP-L-Rha (M00793)
